One subsystem of SRR9205686.asm1 (Gibbons-Lab/2021_microbiome_course_data), a genome-scale metabolic model of an organism or community that the file does not name: 3 reactions and 4 genes.
The model file names no subsystems; reactions are grouped by the subsystem or pathway that their identifiers have in BiGG, VMH, KEGG or MetaCyc, so a group may be only a fragment of its pathway.

- 7,8-Dihydrofolate + H+ + NADH -> NAD+ + 5,6,7,8-Tetrahydrofolate in the cytosol. Dihydrofolate reductase (NAD+) (EC 1.5.1.3), encoded by k141_24_85.
- S Aminomethyldihydrolipoylprotein CH6NS2X + 5,6,7,8-Tetrahydrofolate -> Dihydrolipolprotein H2S2X + 5,10-Methylenetetrahydrofolate + Ammonium in the cytosol. Glycine cleavage complex (EC 2.1.2.10), encoded by k141_53_12 or (k141_53_12 and k141_70_90).
- N1-(5-Phospho-D-ribosyl)glycinamide + H2O + 5,10-Methenyltetrahydrofolate -> N2-Formyl-N1-(5-phospho-D-ribosyl)glycinamide + 2 H+ + 5,6,7,8-Tetrahydrofolate in the cytosol. FGFT_1, encoded by k141_84_99.

Genes: k141_24_85, k141_84_99, k141_53_12, k141_70_90

Subsystem: One carbon pool by folate